Generated by homology with MetaCyc database (JunGeng/Microbiota-D3): L-lysine biosynthesis III
Organism: an organism or community that the file does not name
5 reactions and 7 genes.

1. 4-hydroxy-tetrahydrodipicolinate synthase, EC 4.3.3.7
   L-aspartate 4-semialdehyde + pyruvate → (2S,4S)-4-hydroxy-2,3,4,5-tetrahydrodipicolinate + H+ + H2O  (system)
   Genes: WP_012742066.1 or WP_012742332.1 or WP_012743357.1
   Evidence: PMID 20503968
   KEGG R10147, R02292

2. 4-hydroxy-tetrahydrodipicolinate reductase, EC 1.17.1.8
   (2S,4S)-4-hydroxy-2,3,4,5-tetrahydrodipicolinate + NADH-P-OR-NOP + H+ → (S)-2,3,4,5-tetrahydrodipicolinate + NAD(P)+ + H2O  (system)
   Genes: WP_012743356.1
   Evidence: PMID 4378965
   Rhea 35333; KEGG R04199, R04198

3. diaminopimelate decarboxylase, EC 4.1.1.20
   meso-diaminopimelate + H+ → CO2 + L-lysine  (system)
   Genes: WP_012742310.1
   Rhea 15102; KEGG R00451

4. aspartate kinase;aspartokinase, EC 2.7.2.4
   ATP + L-aspartate → ADP + L-aspartyl-4-phosphate  (system)
   Genes: WP_012743554.1
   Rhea 23779; KEGG R00480

5. aspartate semialdehyde dehydrogenase;aspartate-beta-semialdehyde dehydrogenase;aspartate-semialdehyde dehydrogenase, EC 1.2.1.11
   L-aspartate 4-semialdehyde + NADP+ + phosphate ⇌ L-aspartyl-4-phosphate + NADPH + H+  (system)
   Genes: WP_015516647.1
   Rhea 24287; KEGG R02291

Genes: WP_012742066.1, WP_012742332.1, WP_012743357.1, WP_012742310.1, WP_012743356.1, WP_012743554.1, WP_015516647.1